Path2Models BMID000000141998: genome-scale metabolic model of Drosophila melanogaster
Generated automatically from KEGG and MetaCyc with the SuBliMinaL Toolbox for the Path2Models project (PMID 24180668). The file also holds 2888 placeholder transport steps without genes, one for each metabolite, which are not listed.

The model has 3310 reactions, 5715 metabolites and 3665 genes. Metabolites by compartment: intracellular 2841, extracellular 2841, biomass 33.
The model assigns no subsystems; reactions are grouped by the KEGG pathway of their KEGG reaction, so a group may be only a fragment of its pathway. Arrows are two-way because the pipeline did not curate directions.

Subsystems (reactions, genes):
- Reactions with no subsystem: 1331, 1796
- Purine metabolism: 111, 658
- Pyrimidine metabolism: 80, 116
- Arginine and proline metabolism: 76, 89
- Amino sugar and nucleotide sugar metabolism: 54, 88
- Glycerophospholipid metabolism: 53, 150
- Fatty acid biosynthesis: 47, 30
- Pyruvate metabolism: 46, 95
- Ubiquinone and other terpenoid-quinone biosynthesis: 46, 21
- Glycine, serine and threonine metabolism: 44, 64
- Cysteine and methionine metabolism: 44, 46
- Tryptophan metabolism: 43, 30
- Glycolysis / Gluconeogenesis: 41, 116
- Tyrosine metabolism: 41, 58
- Lysine degradation: 40, 42
- Carbon fixation pathways in prokaryotes: 39, 92
- Nicotinate and nicotinamide metabolism: 39, 35
- Pentose phosphate pathway: 38, 47
- Glyoxylate and dicarboxylate metabolism: 37, 59
- Valine, leucine and isoleucine degradation: 35, 37
- Fatty acid degradation: 34, 53
- Alanine, aspartate and glutamate metabolism: 34, 70
- Methane metabolism: 33, 62
- Fructose and mannose metabolism: 33, 54
- Inositol phosphate metabolism: 33, 72
- Butanoate metabolism: 32, 44
- Fatty acid elongation: 31, 29
- Terpenoid backbone biosynthesis: 31, 29
- One carbon pool by folate: 31, 24
- N-Glycan biosynthesis: 31, 36
- Starch and sucrose metabolism: 30, 76
- Folate biosynthesis: 30, 28
- Benzoate degradation: 29, 4
- Porphyrin and chlorophyll metabolism: 29, 57
- Glutathione metabolism: 28, 126
- Aminoacyl-tRNA biosynthesis: 28, 87
- Phenylpropanoid biosynthesis: 28, 8
- Citrate cycle (TCA cycle): 26, 70
- Galactose metabolism: 26, 44
- Aminobenzoate degradation: 26, 12
- Sphingolipid metabolism: 26, 38
- Primary bile acid biosynthesis: 26, 4
- Carbon fixation in photosynthetic organisms: 25, 65
- Phenylalanine, tyrosine and tryptophan biosynthesis: 25, 6
- Metabolism of xenobiotics by cytochrome P450: 25, 61
- Brassinosteroid biosynthesis: 25, 2
- Pantothenate and CoA biosynthesis: 24, 26
- Phenylalanine metabolism: 23, 26
- Lysine biosynthesis: 22, 7
- Propanoate metabolism: 21, 23
- Biosynthesis of unsaturated fatty acids: 21, 33
- Ascorbate and aldarate metabolism: 20, 35
- beta-Alanine metabolism: 20, 30
- Histidine metabolism: 20, 9
- Glycerolipid metabolism: 18, 126
- Cyanoamino acid metabolism: 18, 13
- Valine, leucine and isoleucine biosynthesis: 18, 4
- Vitamin B6 metabolism: 18, 10
- Pentose and glucuronate interconversions: 17, 51
- Sulfur metabolism: 17, 7
- Nitrogen metabolism: 17, 36
- Various types of N-glycan biosynthesis: 17, 24
- Insect hormone biosynthesis: 17, 15
- Drug metabolism - other enzymes: 16, 47
- Steroid biosynthesis: 15, 6
- Riboflavin metabolism: 15, 16
- Isoquinoline alkaloid biosynthesis: 14, 18
- Taurine and hypotaurine metabolism: 14, 15
- Betalain biosynthesis: 14, 9
- Glycosaminoglycan degradation: 14, 16
- Diterpenoid biosynthesis: 13, 3
- C5-Branched dibasic acid metabolism: 13, 0
- Streptomycin biosynthesis: 12, 15
- Ether lipid metabolism: 12, 25
- Peptidoglycan biosynthesis: 12, 2
- Drug metabolism - cytochrome P450: 11, 62
- Other types of O-glycan biosynthesis: 10, 11
- Tropane, piperidine and pyridine alkaloid biosynthesis: 10, 8
- Selenocompound metabolism: 10, 13
- Thiamine metabolism: 10, 3
- Lipopolysaccharide biosynthesis: 10, 0
- Flavonoid biosynthesis: 10, 0
- Glycosaminoglycan biosynthesis - heparan sulfate / heparin: 9, 7
- Glycosylphosphatidylinositol(GPI)-anchor biosynthesis: 9, 15
- Styrene degradation: 8, 10
- Steroid hormone biosynthesis: 8, 5
- Penicillin and cephalosporin biosynthesis: 8, 0
- D-Glutamine and D-glutamate metabolism: 7, 10
- Glycosaminoglycan biosynthesis - chondroitin sulfate / dermatan sulfate: 7, 7
- Retinol metabolism: 7, 31
- Chloroalkane and chloroalkene degradation: 7, 5
- Monoterpenoid biosynthesis: 7, 0
- Biosynthesis of ansamycins: 7, 2
- Stilbenoid, diarylheptanoid and gingerol biosynthesis: 7, 0
- Isoflavonoid biosynthesis: 7, 0
- Caffeine metabolism: 6, 2
- D-Arginine and D-ornithine metabolism: 6, 1
- Arachidonic acid metabolism: 6, 14
- Lipoic acid metabolism: 6, 4
- Toluene degradation: 6, 0
- Synthesis and degradation of ketone bodies: 5, 10
- Glucosinolate biosynthesis: 5, 3
- alpha-Linolenic acid metabolism: 5, 34
- Biotin metabolism: 5, 3
- Polyketide sugar unit biosynthesis: 5, 1
- Glycosphingolipid biosynthesis - lacto and neolacto series: 4, 5
- Glycosphingolipid biosynthesis - globo series: 4, 7
- Glycosphingolipid biosynthesis - ganglio series: 4, 5
- Zeatin biosynthesis: 4, 4
- Dioxin degradation: 4, 0
- Sesquiterpenoid and triterpenoid biosynthesis: 4, 0
- Nitrotoluene degradation: 4, 0
- Biosynthesis of siderophore group nonribosomal peptides: 3, 0
- D-Alanine metabolism: 3, 0
- Xylene degradation: 3, 0
- Novobiocin biosynthesis: 2, 4
- Indole alkaloid biosynthesis: 2, 9
- Mucin type O-Glycan biosynthesis: 2, 15
- Linoleic acid metabolism: 2, 7
- Phosphonate and phosphinate metabolism: 2, 4
- Cutin, suberine and wax biosynthesis: 2, 0
- Exchange and demand reactions: 2, 0
- Tetracycline biosynthesis: 1, 1
- Aflatoxin biosynthesis: 1, 1
- Caprolactam degradation: 1, 2
- Butirosin and neomycin biosynthesis: 1, 0
- Steroid degradation: 1, 1
- Biosynthesis of vancomycin group antibiotics: 1, 1
- Benzoxazinoid biosynthesis: 1, 0
- Carotenoid biosynthesis: 1, 0
- Polycyclic aromatic hydrocarbon degradation: 1, 0

Biomass reaction BIOMASS_REACTION: glycine + L-tyrosine zwitterion + L-aspartate(1-) + L-lysinium(1+) + L-threonine zwitterion + L-isoleucine zwitterion + L-leucine zwitterion + L-valine zwitterion + L-argininium(1+) + L-asparagine zwitterion + glutamate(1-) + L-glutamine zwitterion + L-proline + L-histidine zwitterion + L-alanine zwitterion + L-serine + L-cysteine zwitterion + L-methionine zwitterion + L-phenylalanine + L-tryptophan zwitterion + AMP + GMP(3-) + CMP + UMP(2-) + dAMP + dGMP(2-) + dCMP(2-) + dTMP + glycogen + ATP => ADP + phosphate + biomass